A KEGG organism pathway
Organism: Methylococcus mesophilus (Prokaryotes > Bacteria > other Gammaproteobacteria > Methylococcus) (part 1 of 7)
Projected from a reference pathway through KEGG orthologs, so not all of it need apply to this organism.

## Reaction sequence 1
1. Acetyl-[acyl-carrier protein] + Malonyl-[acyl-carrier protein] <=> Acetoacetyl-[acp]. Acetyl-[acyl-carrier protein] + Malonyl-[acyl-carrier protein] <=> Acetoacetyl-[acp] + CO2 + Acyl-carrier protein (R04355, EC 2.3.1.179, 2.3.1.41). Catalysed by 3-oxoacyl-[acyl-carrier-protein] synthase I: OOT43_05035, fabB (OOT43_13940); 3-oxoacyl-[acyl-carrier-protein] synthase II: fabF (OOT43_05605), fabF (OOT43_09450).
2. Acetoacetyl-[acp] <=> (3R)-3-Hydroxybutanoyl-[acyl-carrier protein]. (3R)-3-Hydroxybutanoyl-[acyl-carrier protein] + NADP+ <=> Acetoacetyl-[acp] + NADPH + H+ (R04533, EC 1.1.1.100). Catalysed by 3-oxoacyl-[acyl-carrier protein] reductase: fabG (OOT43_05020), fabG (OOT43_05615).
3. (3R)-3-Hydroxybutanoyl-[acyl-carrier protein] <=> But-2-enoyl-[acyl-carrier protein]. (3R)-3-Hydroxybutanoyl-[acyl-carrier protein] <=> But-2-enoyl-[acyl-carrier protein] + H2O (R04428, EC 4.2.1.59). Catalysed by 3-hydroxyacyl-[acyl-carrier protein] dehydratase / trans-2-decenoyl-[acyl-carrier protein] isomerase: fabA (OOT43_13945); 3-hydroxyacyl-[acyl-carrier-protein] dehydratase: fabZ (OOT43_07920).
4. But-2-enoyl-[acyl-carrier protein] <=> Butyryl-[acp]. Butyryl-[acp] + NAD+ <=> But-2-enoyl-[acyl-carrier protein] + NADH + H+ (R04429, EC 1.3.1.9). Catalysed by enoyl-[acyl-carrier protein] reductase I: OOT43_03620. Alternatively: Butyryl-[acp] + NADP+ <=> But-2-enoyl-[acyl-carrier protein] + NADPH + H+ (R04430, EC 1.3.1.10). Catalysed by enoyl-[acyl-carrier protein] reductase I: OOT43_03620.
5. Butyryl-[acp] + Malonyl-[acyl-carrier protein] <=> 3-Oxohexanoyl-[acp]. Butyryl-[acp] + Malonyl-[acyl-carrier protein] <=> 3-Oxohexanoyl-[acp] + CO2 + Acyl-carrier protein (R04952, EC 2.3.1.179, 2.3.1.41). Catalysed by 3-oxoacyl-[acyl-carrier-protein] synthase I: OOT43_05035, fabB; 3-oxoacyl-[acyl-carrier-protein] synthase II: fabF.
6. 3-Oxohexanoyl-[acp] <=> (3R)-3-Hydroxyhexanoyl-[acyl-carrier protein]. (3R)-3-Hydroxyhexanoyl-[acyl-carrier protein] + NADP+ <=> 3-Oxohexanoyl-[acp] + NADPH + H+ (R04953, EC 1.1.1.100). Catalysed by 3-oxoacyl-[acyl-carrier protein] reductase: fabG.
7. (3R)-3-Hydroxyhexanoyl-[acyl-carrier protein] <=> trans-Hex-2-enoyl-[acp]. (3R)-3-Hydroxyhexanoyl-[acyl-carrier protein] <=> trans-Hex-2-enoyl-[acp] + H2O (R04954, EC 4.2.1.59). Catalysed by 3-hydroxyacyl-[acyl-carrier protein] dehydratase / trans-2-decenoyl-[acyl-carrier protein] isomerase: fabA; 3-hydroxyacyl-[acyl-carrier-protein] dehydratase: fabZ.
8. trans-Hex-2-enoyl-[acp] <=> Hexanoyl-[acp]. Hexanoyl-[acp] + NAD+ <=> trans-Hex-2-enoyl-[acp] + NADH + H+ (R04955, EC 1.3.1.9). Catalysed by enoyl-[acyl-carrier protein] reductase I: OOT43_03620. Alternatively: Hexanoyl-[acp] + NADP+ <=> trans-Hex-2-enoyl-[acp] + NADPH + H+ (R04956, EC 1.3.1.10). Catalysed by enoyl-[acyl-carrier protein] reductase I: OOT43_03620.
9. Hexanoyl-[acp] + Malonyl-[acyl-carrier protein] <=> 3-Oxooctanoyl-[acp]. Hexanoyl-[acp] + Malonyl-[acyl-carrier protein] <=> 3-Oxooctanoyl-[acp] + CO2 + Acyl-carrier protein (R04957, EC 2.3.1.179, 2.3.1.41). Catalysed by 3-oxoacyl-[acyl-carrier-protein] synthase I: OOT43_05035, fabB; 3-oxoacyl-[acyl-carrier-protein] synthase II: fabF.
10. 3-Oxooctanoyl-[acp] <=> (3R)-3-Hydroxyoctanoyl-[acyl-carrier protein]. (3R)-3-Hydroxyoctanoyl-[acyl-carrier protein] + NADP+ <=> 3-Oxooctanoyl-[acp] + NADPH + H+ (R04536, EC 1.1.1.100). Catalysed by 3-oxoacyl-[acyl-carrier protein] reductase: fabG.
11. (3R)-3-Hydroxyoctanoyl-[acyl-carrier protein] <=> trans-Oct-2-enoyl-[acp]. (3R)-3-Hydroxyoctanoyl-[acyl-carrier protein] <=> trans-Oct-2-enoyl-[acp] + H2O (R04537, EC 4.2.1.59). Catalysed by 3-hydroxyacyl-[acyl-carrier protein] dehydratase / trans-2-decenoyl-[acyl-carrier protein] isomerase: fabA; 3-hydroxyacyl-[acyl-carrier-protein] dehydratase: fabZ.
12. trans-Oct-2-enoyl-[acp] <=> Octanoyl-[acp]. Octanoyl-[acp] + NAD+ <=> trans-Oct-2-enoyl-[acp] + NADH + H+ (R04958, EC 1.3.1.9). Catalysed by enoyl-[acyl-carrier protein] reductase I: OOT43_03620. Alternatively: Octanoyl-[acp] + NADP+ <=> trans-Oct-2-enoyl-[acp] + NADPH + H+ (R04959, EC 1.3.1.10). Catalysed by enoyl-[acyl-carrier protein] reductase I: OOT43_03620.
13. Octanoyl-[acp] + Malonyl-[acyl-carrier protein] <=> 3-Oxodecanoyl-[acp]. Octanoyl-[acp] + Malonyl-[acyl-carrier protein] <=> 3-Oxodecanoyl-[acp] + CO2 + Acyl-carrier protein (R04960, EC 2.3.1.179, 2.3.1.41). Catalysed by 3-oxoacyl-[acyl-carrier-protein] synthase I: OOT43_05035, fabB; 3-oxoacyl-[acyl-carrier-protein] synthase II: fabF.
14. 3-Oxodecanoyl-[acp] <=> (3R)-3-Hydroxydecanoyl-[acyl-carrier protein]. (3R)-3-Hydroxydecanoyl-[acyl-carrier protein] + NADP+ <=> 3-Oxodecanoyl-[acp] + NADPH (R04534, EC 1.1.1.100). Catalysed by 3-oxoacyl-[acyl-carrier protein] reductase: fabG.
15. (3R)-3-Hydroxydecanoyl-[acyl-carrier protein] <=> trans-Dec-2-enoyl-[acp]. (3R)-3-Hydroxydecanoyl-[acyl-carrier protein] <=> trans-Dec-2-enoyl-[acp] + H2O (R04535, EC 4.2.1.59). Catalysed by 3-hydroxyacyl-[acyl-carrier protein] dehydratase / trans-2-decenoyl-[acyl-carrier protein] isomerase: fabA; 3-hydroxyacyl-[acyl-carrier-protein] dehydratase: fabZ.
16. trans-Dec-2-enoyl-[acp] <=> Decanoyl-[acp]. Decanoyl-[acp] + NAD+ <=> trans-Dec-2-enoyl-[acp] + NADH + H+ (R04961, EC 1.3.1.9). Catalysed by enoyl-[acyl-carrier protein] reductase I: OOT43_03620. Alternatively: Decanoyl-[acp] + NADP+ <=> trans-Dec-2-enoyl-[acp] + NADPH + H+ (R04962, EC 1.3.1.10). Catalysed by enoyl-[acyl-carrier protein] reductase I: OOT43_03620.
17. Decanoyl-[acp] + Malonyl-[acyl-carrier protein] <=> 3-Oxododecanoyl-[acp]. Decanoyl-[acp] + Malonyl-[acyl-carrier protein] <=> 3-Oxododecanoyl-[acp] + CO2 + Acyl-carrier protein (R04963, EC 2.3.1.179, 2.3.1.41). Catalysed by 3-oxoacyl-[acyl-carrier-protein] synthase I: OOT43_05035, fabB; 3-oxoacyl-[acyl-carrier-protein] synthase II: fabF.
18. 3-Oxododecanoyl-[acp] <=> (3R)-3-Hydroxydodecanoyl-[acyl-carrier protein]. (3R)-3-Hydroxydodecanoyl-[acyl-carrier protein] + NADP+ <=> 3-Oxododecanoyl-[acp] + NADPH + H+ (R04964, EC 1.1.1.100). Catalysed by 3-oxoacyl-[acyl-carrier protein] reductase: fabG.
19. (3R)-3-Hydroxydodecanoyl-[acyl-carrier protein] <=> trans-Dodec-2-enoyl-[acp]. (3R)-3-Hydroxydodecanoyl-[acyl-carrier protein] <=> trans-Dodec-2-enoyl-[acp] + H2O (R04965, EC 4.2.1.59). Catalysed by 3-hydroxyacyl-[acyl-carrier protein] dehydratase / trans-2-decenoyl-[acyl-carrier protein] isomerase: fabA; 3-hydroxyacyl-[acyl-carrier-protein] dehydratase: fabZ.
20. trans-Dodec-2-enoyl-[acp] <=> Dodecanoyl-[acyl-carrier protein]. Dodecanoyl-[acyl-carrier protein] + NAD+ <=> trans-Dodec-2-enoyl-[acp] + NADH + H+ (R04724, EC 1.3.1.9). Catalysed by enoyl-[acyl-carrier protein] reductase I: OOT43_03620. Alternatively: Dodecanoyl-[acyl-carrier protein] + NADP+ <=> trans-Dodec-2-enoyl-[acp] + NADPH + H+ (R04725, EC 1.3.1.10). Catalysed by enoyl-[acyl-carrier protein] reductase I: OOT43_03620.
21. Dodecanoyl-[acyl-carrier protein] + Malonyl-[acyl-carrier protein] <=> 3-Oxotetradecanoyl-[acp]. Dodecanoyl-[acyl-carrier protein] + Malonyl-[acyl-carrier protein] <=> 3-Oxotetradecanoyl-[acp] + CO2 + Acyl-carrier protein (R04726, EC 2.3.1.179, 2.3.1.41). Catalysed by 3-oxoacyl-[acyl-carrier-protein] synthase I: OOT43_05035, fabB; 3-oxoacyl-[acyl-carrier-protein] synthase II: fabF.
22. 3-Oxotetradecanoyl-[acp] <=> (3R)-3-Hydroxytetradecanoyl-[acyl-carrier protein]. (3R)-3-Hydroxytetradecanoyl-[acyl-carrier protein] + NADP+ <=> 3-Oxotetradecanoyl-[acp] + NADPH + H+ (R04566, EC 1.1.1.100). Catalysed by 3-oxoacyl-[acyl-carrier protein] reductase: fabG.
23. (3R)-3-Hydroxytetradecanoyl-[acyl-carrier protein] <=> trans-Tetradec-2-enoyl-[acp]. (3R)-3-Hydroxytetradecanoyl-[acyl-carrier protein] <=> trans-Tetradec-2-enoyl-[acp] + H2O (R04568, EC 4.2.1.59). Catalysed by 3-hydroxyacyl-[acyl-carrier protein] dehydratase / trans-2-decenoyl-[acyl-carrier protein] isomerase: fabA; 3-hydroxyacyl-[acyl-carrier-protein] dehydratase: fabZ.
24. trans-Tetradec-2-enoyl-[acp] <=> Tetradecanoyl-[acp]. Tetradecanoyl-[acp] + NAD+ <=> trans-Tetradec-2-enoyl-[acp] + NADH + H+ (R04966, EC 1.3.1.9). Catalysed by enoyl-[acyl-carrier protein] reductase I: OOT43_03620. Alternatively: Tetradecanoyl-[acp] + NADP+ <=> trans-Tetradec-2-enoyl-[acp] + NADPH + H+ (R04967, EC 1.3.1.10). Catalysed by enoyl-[acyl-carrier protein] reductase I: OOT43_03620.
25. Tetradecanoyl-[acp] + Malonyl-[acyl-carrier protein] <=> 3-Oxohexadecanoyl-[acp]. Tetradecanoyl-[acp] + Malonyl-[acyl-carrier protein] <=> 3-Oxohexadecanoyl-[acp] + CO2 + Acyl-carrier protein (R04968, EC 2.3.1.179, 2.3.1.41). Catalysed by 3-oxoacyl-[acyl-carrier-protein] synthase I: OOT43_05035, fabB; 3-oxoacyl-[acyl-carrier-protein] synthase II: fabF.
26. 3-Oxohexadecanoyl-[acp] <=> (3R)-3-Hydroxypalmitoyl-[acyl-carrier protein]. (3R)-3-Hydroxypalmitoyl-[acyl-carrier protein] + NADP+ <=> 3-Oxohexadecanoyl-[acp] + NADPH + H+ (R04543, EC 1.1.1.100). Catalysed by 3-oxoacyl-[acyl-carrier protein] reductase: fabG.
27. (3R)-3-Hydroxypalmitoyl-[acyl-carrier protein] <=> trans-Hexadec-2-enoyl-[acp]. (3R)-3-Hydroxypalmitoyl-[acyl-carrier protein] <=> trans-Hexadec-2-enoyl-[acp] + H2O (R04544, EC 4.2.1.59). Catalysed by 3-hydroxyacyl-[acyl-carrier protein] dehydratase / trans-2-decenoyl-[acyl-carrier protein] isomerase: fabA; 3-hydroxyacyl-[acyl-carrier-protein] dehydratase: fabZ.
28. trans-Hexadec-2-enoyl-[acp] <=> Hexadecanoyl-[acp]. Hexadecanoyl-[acp] + NAD+ <=> trans-Hexadec-2-enoyl-[acp] + NADH + H+ (R04969, EC 1.3.1.9). Catalysed by enoyl-[acyl-carrier protein] reductase I: OOT43_03620. Alternatively: Hexadecanoyl-[acp] + NADP+ <=> trans-Hexadec-2-enoyl-[acp] + NADPH + H+ (R04970, EC 1.3.1.10). Catalysed by enoyl-[acyl-carrier protein] reductase I: OOT43_03620.

## Reaction sequence 2 (genes listed for only part of it)
1. GTP <=> Formamidopyrimidine nucleoside triphosphate. GTP + H2O <=> Formamidopyrimidine nucleoside triphosphate (R00428, EC 3.5.4.16). Catalysed by GTP cyclohydrolase IA: folE (OOT43_02370); GTP cyclohydrolase IB: folE2 (OOT43_17045).
2. Formamidopyrimidine nucleoside triphosphate <=> 2,5-Diaminopyrimidine nucleoside triphosphate. Formamidopyrimidine nucleoside triphosphate + H2O <=> 2,5-Diaminopyrimidine nucleoside triphosphate + Formate (R05046, EC 3.5.4.16). Catalysed by GTP cyclohydrolase IA: folE; GTP cyclohydrolase IB: folE2.
3. 2,5-Diaminopyrimidine nucleoside triphosphate <=> 2,5-Diamino-6-(5'-triphosphoryl-3',4'-trihydroxy-2'-oxopentyl)-amino-4-oxopyrimidine (R05048, EC 3.5.4.16). Catalysed by GTP cyclohydrolase IA: folE; GTP cyclohydrolase IB: folE2.
4. 2,5-Diamino-6-(5'-triphosphoryl-3',4'-trihydroxy-2'-oxopentyl)-amino-4-oxopyrimidine <=> 7,8-Dihydroneopterin 3'-triphosphate. 7,8-Dihydroneopterin 3'-triphosphate + H2O <=> 2,5-Diamino-6-(5'-triphosphoryl-3',4'-trihydroxy-2'-oxopentyl)-amino-4-oxopyrimidine (R04639, EC 3.5.4.16). Catalysed by GTP cyclohydrolase IA: folE; GTP cyclohydrolase IB: folE2.
5. 7,8-Dihydroneopterin 3'-triphosphate <=> Dihydroneopterin phosphate. Reaction R04638. No gene is listed for this step.
6. Dihydroneopterin phosphate <=> 7,8-Dihydroneopterin. Reaction R04621. No gene is listed for this step.
- Alternative to steps 5-6: 7,8-Dihydroneopterin 3'-triphosphate <=> 7,8-Dihydroneopterin. 7,8-Dihydroneopterin 3'-triphosphate + 3 H2O <=> 7,8-Dihydroneopterin + 3 Orthophosphate (R04620, EC 3.1.3.1). Catalysed by alkaline phosphatase: OOT43_19680; alkaline phosphatase D: OOT43_11230.
7. 7,8-Dihydroneopterin <=> 6-(Hydroxymethyl)-7,8-dihydropterin. 7,8-Dihydroneopterin <=> Glycolaldehyde + 6-(Hydroxymethyl)-7,8-dihydropterin (R03504, EC 4.1.2.25). Catalysed by 7,8-dihydroneopterin aldolase/epimerase/oxygenase: folB (OOT43_13465).
8. 6-(Hydroxymethyl)-7,8-dihydropterin <=> 6-Hydroxymethyl-7,8-dihydropterin diphosphate. ATP + 6-(Hydroxymethyl)-7,8-dihydropterin <=> AMP + 6-Hydroxymethyl-7,8-dihydropterin diphosphate (R03503, EC 2.7.6.3). Catalysed by 2-amino-4-hydroxy-6-hydroxymethyldihydropteridine diphosphokinase: folK (OOT43_13460), folK (OOT43_17070).
9. From the product of step 7: 6-(Hydroxymethyl)-7,8-dihydropterin <=> Dihydropteroate. 6-(Hydroxymethyl)-7,8-dihydropterin + 4-Aminobenzoate <=> Dihydropteroate + H2O (R03066, EC 2.5.1.15). Catalysed by dihydropteroate synthase: folP (OOT43_17050).
10. From the product of step 8: 6-Hydroxymethyl-7,8-dihydropterin diphosphate <=> Dihydropteroate. 6-Hydroxymethyl-7,8-dihydropterin diphosphate + 4-Aminobenzoate <=> Diphosphate + Dihydropteroate (R03067, EC 2.5.1.15). Catalysed by dihydropteroate synthase: folP.
11. Dihydropteroate <=> Dihydrofolate. ATP + Dihydropteroate + L-Glutamate <=> ADP + Orthophosphate + Dihydrofolate (R02237, EC 6.3.2.12, 6.3.2.17). Catalysed by dihydrofolate synthase / folylpolyglutamate synthase: folC (OOT43_08170).
12. Dihydrofolate <=> Tetrahydrofolate. Tetrahydrofolate + NAD+ <=> Dihydrofolate + NADH + H+ (R00936, EC 1.5.1.3). Catalysed by dihydrofolate reductase: OOT43_14745. Alternatively: Tetrahydrofolate + NADP+ <=> Dihydrofolate + NADPH + H+ (R00939, EC 1.5.1.3). Catalysed by dihydrofolate reductase: OOT43_14745.

## Reaction sequence 3
1. beta-D-Glucose 6-phosphate <=> D-Glucono-1,5-lactone 6-phosphate. beta-D-Glucose 6-phosphate + NADP+ <=> D-Glucono-1,5-lactone 6-phosphate + NADPH + H+ (R02736, EC 1.1.1.363, 1.1.1.49). Catalysed by glucose-6-phosphate 1-dehydrogenase: zwf (OOT43_12620), zwf (OOT43_13380), zwf (OOT43_15085), zwf (OOT43_18010). Alternatively: beta-D-Glucose 6-phosphate + NAD+ <=> D-Glucono-1,5-lactone 6-phosphate + NADH + H+ (R10907, EC 1.1.1.363, 1.1.1.388). Catalysed by glucose-6-phosphate 1-dehydrogenase: zwf; NAD+ dependent glucose-6-phosphate dehydrogenase: OOT43_15260.
2. D-Glucono-1,5-lactone 6-phosphate <=> 6-Phospho-D-gluconate. D-Glucono-1,5-lactone 6-phosphate + H2O <=> 6-Phospho-D-gluconate (R02035, EC 3.1.1.31). Catalysed by 6-phosphogluconolactonase: pgl (OOT43_12625), pgl (OOT43_13375).
3. 6-Phospho-D-gluconate <=> D-Ribulose 5-phosphate. 6-Phospho-D-gluconate + NADP+ <=> D-Ribulose 5-phosphate + CO2 + NADPH + H+ (R01528, EC 1.1.1.44). Catalysed by 6-phosphogluconate dehydrogenase: gndA (OOT43_05370), gnd (OOT43_18005). Alternatively: 6-Phospho-D-gluconate + NAD+ <=> D-Ribulose 5-phosphate + CO2 + NADH + H+ (R10221, EC 1.1.1.343). Catalysed by 6-phosphogluconate dehydrogenase: gndA, gnd.
4. D-Ribulose 5-phosphate <=> D-Xylulose 5-phosphate (R01529, EC 5.1.3.1). Catalysed by ribulose-phosphate 3-epimerase: rpe (OOT43_15960).
5. From the product of step 3: D-Ribulose 5-phosphate <=> D-Ribose 5-phosphate. D-Ribose 5-phosphate <=> D-Ribulose 5-phosphate (R01056, EC 5.3.1.6). Catalysed by ribose 5-phosphate isomerase A: rpiA (OOT43_10270); ribose 5-phosphate isomerase B: rpiB (OOT43_12585).
6. D-Ribose 5-phosphate + D-Xylulose 5-phosphate <=> Sedoheptulose 7-phosphate + D-Glyceraldehyde 3-phosphate. Sedoheptulose 7-phosphate + D-Glyceraldehyde 3-phosphate <=> D-Ribose 5-phosphate + D-Xylulose 5-phosphate (R01641, EC 2.2.1.1). Catalysed by transketolase: tkt (OOT43_13090), tkt (OOT43_13120).
7. Sedoheptulose 7-phosphate + D-Glyceraldehyde 3-phosphate <=> D-Erythrose 4-phosphate + D-Fructose 6-phosphate (R08575, EC 2.2.1.2). Catalysed by transaldolase: OOT43_13095.
8. D-Erythrose 4-phosphate + D-Xylulose 5-phosphate <=> D-Fructose 6-phosphate + D-Glyceraldehyde 3-phosphate. D-Fructose 6-phosphate + D-Glyceraldehyde 3-phosphate <=> D-Erythrose 4-phosphate + D-Xylulose 5-phosphate (R01067, EC 2.2.1.1). Catalysed by transketolase: tkt.
9. D-Fructose 6-phosphate <=> alpha-D-Glucose 6-phosphate. alpha-D-Glucose 6-phosphate <=> D-Fructose 6-phosphate (R13199, EC 5.3.1.9). Catalysed by glucose-6-phosphate isomerase: pgi (OOT43_03750).
10. alpha-D-Glucose 6-phosphate <=> beta-D-Glucose 6-phosphate (R02739, EC 5.3.1.9). Catalysed by glucose-6-phosphate isomerase: pgi.

## Reaction sequence 4
1. Pyruvate <=> (S)-2-Acetolactate. (S)-2-Acetolactate + CO2 <=> 2 Pyruvate (R00226, EC 2.2.1.6). Catalysed by acetolactate synthase I/II/III large subunit: alsS (OOT43_04675), OOT43_17295; acetolactate synthase I/III small subunit: ilvN (OOT43_17290).
2. (S)-2-Acetolactate <=> 3-Hydroxy-3-methyl-2-oxobutanoic acid (R05071, EC 1.1.1.86). Catalysed by ketol-acid reductoisomerase: ilvC (OOT43_17285).
3. 3-Hydroxy-3-methyl-2-oxobutanoic acid => (R)-2,3-Dihydroxy-3-methylbutanoate. (R)-2,3-Dihydroxy-3-methylbutanoate + NADP+ <=> 3-Hydroxy-3-methyl-2-oxobutanoic acid + NADPH + H+ (R04440, EC 1.1.1.86). Catalysed by ketol-acid reductoisomerase: ilvC.
- Alternative to steps 2-3: (S)-2-Acetolactate => (R)-2,3-Dihydroxy-3-methylbutanoate. (R)-2,3-Dihydroxy-3-methylbutanoate + NADP+ <=> (S)-2-Acetolactate + NADPH + H+ (R04439, EC 1.1.1.86). Catalysed by ketol-acid reductoisomerase: ilvC.
4. (R)-2,3-Dihydroxy-3-methylbutanoate <=> 3-Methyl-2-oxobutanoic acid. (R)-2,3-Dihydroxy-3-methylbutanoate <=> 3-Methyl-2-oxobutanoic acid + H2O (R04441, EC 4.2.1.9). Catalysed by dihydroxy-acid dehydratase: ilvD (OOT43_20215).
5. 3-Methyl-2-oxobutanoic acid <=> L-Valine. L-Valine + 2-Oxoglutarate <=> 3-Methyl-2-oxobutanoic acid + L-Glutamate (R01214, EC 2.6.1.42). Catalysed by branched-chain amino acid aminotransferase: OOT43_16945.
6. New starting compound: 2-Oxobutanoate <=> (S)-2-Aceto-2-hydroxybutanoate. Pyruvate + 2-Oxobutanoate <=> (S)-2-Aceto-2-hydroxybutanoate + CO2 (R08648, EC 2.2.1.6). Catalysed by acetolactate synthase I/II/III large subunit: alsS, OOT43_17295; acetolactate synthase I/III small subunit: ilvN.
7. (S)-2-Aceto-2-hydroxybutanoate <=> (R)-3-Hydroxy-3-methyl-2-oxopentanoate (R05069, EC 1.1.1.86). Catalysed by ketol-acid reductoisomerase: ilvC.
8. (R)-3-Hydroxy-3-methyl-2-oxopentanoate => (R)-2,3-Dihydroxy-3-methylpentanoate. (R)-2,3-Dihydroxy-3-methylpentanoate + NADP+ <=> (R)-3-Hydroxy-3-methyl-2-oxopentanoate + NADPH + H+ (R05068, EC 1.1.1.86). Catalysed by ketol-acid reductoisomerase: ilvC.
9. (R)-2,3-Dihydroxy-3-methylpentanoate <=> (S)-3-Methyl-2-oxopentanoic acid. (R)-2,3-Dihydroxy-3-methylpentanoate <=> (S)-3-Methyl-2-oxopentanoic acid + H2O (R05070, EC 4.2.1.9). Catalysed by dihydroxy-acid dehydratase: ilvD.
10. (S)-3-Methyl-2-oxopentanoic acid <=> L-Isoleucine. L-Isoleucine + 2-Oxoglutarate <=> (S)-3-Methyl-2-oxopentanoic acid + L-Glutamate (R02199, EC 2.6.1.42). Catalysed by branched-chain amino acid aminotransferase: OOT43_16945.

## Reaction sequence 5
1. 5-Phospho-alpha-D-ribose 1-diphosphate + L-Glutamine <=> 5-Phosphoribosylamine. 5-Phosphoribosylamine + Diphosphate + L-Glutamate <=> L-Glutamine + 5-Phospho-alpha-D-ribose 1-diphosphate + H2O (R01072, EC 2.4.2.14). Catalysed by amidophosphoribosyltransferase: purF (OOT43_08155).
2. 5-Phosphoribosylamine <=> 5'-Phosphoribosylglycinamide. ATP + 5-Phosphoribosylamine + Glycine <=> ADP + Orthophosphate + 5'-Phosphoribosylglycinamide (R04144, EC 6.3.4.13). Catalysed by phosphoribosylamine---glycine ligase: purD (OOT43_10235).
3. 5'-Phosphoribosylglycinamide <=> 5'-Phosphoribosyl-N-formylglycinamide. Formate + ATP + 5'-Phosphoribosylglycinamide <=> ADP + Orthophosphate + 5'-Phosphoribosyl-N-formylglycinamide (R06974, EC 6.3.1.21). Catalysed by phosphoribosylglycinamide formyltransferase 2: purT (OOT43_05655).
4. 5'-Phosphoribosyl-N-formylglycinamide <=> 2-(Formamido)-N1-(5'-phosphoribosyl)acetamidine. ATP + 5'-Phosphoribosyl-N-formylglycinamide + L-Glutamine + H2O <=> ADP + Orthophosphate + 2-(Formamido)-N1-(5'-phosphoribosyl)acetamidine + L-Glutamate (R04463, EC 6.3.5.3). Catalysed by phosphoribosylformylglycinamidine synthase: purL (OOT43_07635).
5. 2-(Formamido)-N1-(5'-phosphoribosyl)acetamidine <=> Aminoimidazole ribotide. ATP + 2-(Formamido)-N1-(5'-phosphoribosyl)acetamidine <=> ADP + Orthophosphate + Aminoimidazole ribotide (R04208, EC 6.3.3.1). Catalysed by phosphoribosylformylglycinamidine cyclo-ligase: purM (OOT43_14970).
6. Aminoimidazole ribotide <=> 5-Carboxyamino-1-(5-phospho-D-ribosyl)imidazole. ATP + Aminoimidazole ribotide + HCO3- <=> ADP + Orthophosphate + 5-Carboxyamino-1-(5-phospho-D-ribosyl)imidazole (R07404, EC 6.3.4.18). Catalysed by 5-(carboxyamino)imidazole ribonucleotide synthase: OOT43_16215.
7. 5-Carboxyamino-1-(5-phospho-D-ribosyl)imidazole <=> 1-(5-Phospho-D-ribosyl)-5-amino-4-imidazolecarboxylate (R07405, EC 5.4.99.18). Catalysed by 5-(carboxyamino)imidazole ribonucleotide mutase: purE (OOT43_16210).
8. 1-(5-Phospho-D-ribosyl)-5-amino-4-imidazolecarboxylate <=> 1-(5'-Phosphoribosyl)-5-amino-4-(N-succinocarboxamide)-imidazole. ATP + 1-(5-Phospho-D-ribosyl)-5-amino-4-imidazolecarboxylate + L-Aspartate <=> ADP + Orthophosphate + 1-(5'-Phosphoribosyl)-5-amino-4-(N-succinocarboxamide)-imidazole (R04591, EC 6.3.2.6). Catalysed by phosphoribosylaminoimidazole-succinocarboxamide synthase: OOT43_12640.
9. 1-(5'-Phosphoribosyl)-5-amino-4-(N-succinocarboxamide)-imidazole <=> 1-(5'-Phosphoribosyl)-5-amino-4-imidazolecarboxamide. 1-(5'-Phosphoribosyl)-5-amino-4-(N-succinocarboxamide)-imidazole <=> Fumarate + 1-(5'-Phosphoribosyl)-5-amino-4-imidazolecarboxamide (R04559, EC 4.3.2.2). Catalysed by adenylosuccinate lyase: purB (OOT43_00555).
10. 1-(5'-Phosphoribosyl)-5-amino-4-imidazolecarboxamide <=> 1-(5'-Phosphoribosyl)-5-formamido-4-imidazolecarboxamide. 10-Formyltetrahydrofolate + 1-(5'-Phosphoribosyl)-5-amino-4-imidazolecarboxamide <=> Tetrahydrofolate + 1-(5'-Phosphoribosyl)-5-formamido-4-imidazolecarboxamide (R04560, EC 2.1.2.3). Catalysed by phosphoribosylaminoimidazolecarboxamide formyltransferase / IMP cyclohydrolase: purH (OOT43_04315).
11. 1-(5'-Phosphoribosyl)-5-formamido-4-imidazolecarboxamide <=> IMP. IMP + H2O <=> 1-(5'-Phosphoribosyl)-5-formamido-4-imidazolecarboxamide (R01127, EC 3.5.4.10). Catalysed by phosphoribosylaminoimidazolecarboxamide formyltransferase / IMP cyclohydrolase: purH.

## Reaction sequence 6
1. L-Glutamate <=> L-Glutamyl-tRNA(Glu). tRNA(Glu) + L-Glutamate + ATP <=> L-Glutamyl-tRNA(Glu) + Diphosphate + AMP (R05578, EC 6.1.1.17, 6.1.1.24). Catalysed by glutamyl-tRNA synthetase: gltX (OOT43_04010); nondiscriminating glutamyl-tRNA synthetase: gltX (OOT43_08820).
2. L-Glutamyl-tRNA(Glu) <=> (S)-4-Amino-5-oxopentanoate. L-Glutamyl-tRNA(Glu) + NADPH + H+ <=> (S)-4-Amino-5-oxopentanoate + tRNA(Glu) + NADP+ (R04109, EC 1.2.1.70). Catalysed by glutamyl-tRNA reductase: hemA (OOT43_18170).
3. (S)-4-Amino-5-oxopentanoate <=> 5-Aminolevulinate. 5-Aminolevulinate <=> (S)-4-Amino-5-oxopentanoate (R02272, EC 5.4.3.8). Catalysed by glutamate-1-semialdehyde 2,1-aminomutase: hemL (OOT43_12530).
4. 5-Aminolevulinate <=> Porphobilinogen. 2 5-Aminolevulinate <=> Porphobilinogen + 2 H2O (R00036, EC 4.2.1.24). Catalysed by porphobilinogen synthase: hemB (OOT43_10555).
5. Porphobilinogen <=> Hydroxymethylbilane. 4 Porphobilinogen + H2O <=> Hydroxymethylbilane + 4 Ammonia (R00084, EC 2.5.1.61). Catalysed by hydroxymethylbilane synthase: hemC (OOT43_13020).
6. Hydroxymethylbilane <=> Uroporphyrinogen III. Hydroxymethylbilane <=> Uroporphyrinogen III + H2O (R03165, EC 4.2.1.75). Catalysed by uroporphyrinogen III methyltransferase / synthase: hemDX (OOT43_13015).
7. Uroporphyrinogen III <=> Coproporphyrinogen III. Uroporphyrinogen III <=> Coproporphyrinogen III + 4 CO2 (R03197, EC 4.1.1.37). Catalysed by uroporphyrinogen decarboxylase: hemE (OOT43_14480).
8. Coproporphyrinogen III <=> Protoporphyrinogen IX. Coproporphyrinogen III + Oxygen <=> Protoporphyrinogen IX + 2 CO2 + 2 H2O (R03220, EC 1.3.3.3). Catalysed by coproporphyrinogen III oxidase: hemF (OOT43_10545). Alternatively: Coproporphyrinogen III + 2 S-Adenosyl-L-methionine <=> Protoporphyrinogen IX + 2 CO2 + 2 L-Methionine + 2 5'-Deoxyadenosine (R06895, EC 1.3.98.3). Catalysed by oxygen-independent coproporphyrinogen III oxidase: hemN (OOT43_12205).
9. Protoporphyrinogen IX <=> Protoporphyrin. Protoporphyrinogen IX + 3 Acceptor <=> Protoporphyrin + 3 Reduced acceptor (R12605, EC 1.3.99.-). Catalysed by protoporphyrinogen IX oxidase: hemJ (OOT43_03690).
10. Protoporphyrin <=> Heme. Protoporphyrin + Fe2+ <=> Heme + 2 H+ (R00310, EC 4.98.1.1). Catalysed by protoporphyrin/coproporphyrin ferrochelatase: hemH (OOT43_02375).

## Reaction sequence 7
1. 5-Phospho-alpha-D-ribose 1-diphosphate <=> 1-(5-Phospho-D-ribosyl)-ATP. 1-(5-Phospho-D-ribosyl)-ATP + Diphosphate <=> ATP + 5-Phospho-alpha-D-ribose 1-diphosphate (R01071, EC 2.4.2.17). Catalysed by ATP phosphoribosyltransferase: hisG (OOT43_05435); ATP phosphoribosyltransferase regulatory subunit: OOT43_05510.
2. 1-(5-Phospho-D-ribosyl)-ATP <=> Phosphoribosyl-AMP. 1-(5-Phospho-D-ribosyl)-ATP + H2O <=> Phosphoribosyl-AMP + Diphosphate (R04035, EC 3.6.1.31). Catalysed by phosphoribosyl-ATP pyrophosphohydrolase: OOT43_10615.
3. Phosphoribosyl-AMP <=> 5-(5-Phospho-D-ribosylaminoformimino)-1-(5-phosphoribosyl)-imidazole-4-carboxamide. Phosphoribosyl-AMP + H2O <=> 5-(5-Phospho-D-ribosylaminoformimino)-1-(5-phosphoribosyl)-imidazole-4-carboxamide (R04037, EC 3.5.4.19). Catalysed by phosphoribosyl-AMP cyclohydrolase: hisI (OOT43_10620).
4. 5-(5-Phospho-D-ribosylaminoformimino)-1-(5-phosphoribosyl)-imidazole-4-carboxamide <=> N-(5'-Phospho-D-1'-ribulosylformimino)-5-amino-1-(5''-phospho-D-ribosyl)-4-imidazolecarboxamide (R04640, EC 5.3.1.16). Catalysed by phosphoribosylformimino-5-aminoimidazole carboxamide ribotide isomerase: hisA (OOT43_10630), OOT43_13995.
5. N-(5'-Phospho-D-1'-ribulosylformimino)-5-amino-1-(5''-phospho-D-ribosyl)-4-imidazolecarboxamide <=> D-erythro-1-(Imidazol-4-yl)glycerol 3-phosphate. N-(5'-Phospho-D-1'-ribulosylformimino)-5-amino-1-(5''-phospho-D-ribosyl)-4-imidazolecarboxamide + L-Glutamine <=> D-erythro-1-(Imidazol-4-yl)glycerol 3-phosphate + 1-(5'-Phosphoribosyl)-5-amino-4-imidazolecarboxamide + L-Glutamate (R04558, EC 4.3.2.10). Catalysed by imidazole glycerol-phosphate synthase subunit HisF: hisF (OOT43_10625); imidazole glycerol-phosphate synthase subunit HisH: hisH (OOT43_10635).
6. D-erythro-1-(Imidazol-4-yl)glycerol 3-phosphate <=> 3-(Imidazol-4-yl)-2-oxopropyl phosphate. D-erythro-1-(Imidazol-4-yl)glycerol 3-phosphate <=> 3-(Imidazol-4-yl)-2-oxopropyl phosphate + H2O (R03457, EC 4.2.1.19). Catalysed by imidazoleglycerol-phosphate dehydratase: hisB (OOT43_10640).
7. 3-(Imidazol-4-yl)-2-oxopropyl phosphate <=> L-Histidinol phosphate. L-Histidinol phosphate + 2-Oxoglutarate <=> 3-(Imidazol-4-yl)-2-oxopropyl phosphate + L-Glutamate (R03243, EC 2.6.1.9). Catalysed by histidinol-phosphate aminotransferase: hisC (OOT43_01935), hisC (OOT43_18470).
8. L-Histidinol phosphate <=> L-Histidinol. L-Histidinol phosphate + H2O <=> L-Histidinol + Orthophosphate (R03013, EC 3.1.3.15). Catalysed by histidinol-phosphatase: OOT43_20190.
9. L-Histidinol <=> L-Histidinal. L-Histidinol + NAD+ <=> L-Histidinal + NADH + H+ (R03012, EC 1.1.1.23). Catalysed by histidinol dehydrogenase: hisD (OOT43_05430).
10. L-Histidinal <=> L-Histidine. L-Histidinal + H2O + NAD+ <=> L-Histidine + NADH + H+ (R01163, EC 1.1.1.23). Catalysed by histidinol dehydrogenase: hisD.

## Reaction sequence 8
1. alpha-D-Glucose <=> alpha-D-Glucose 6-phosphate. ATP + alpha-D-Glucose <=> ADP + alpha-D-Glucose 6-phosphate (R01786, EC 2.7.1.2). Catalysed by glucokinase: glk (OOT43_08520).
2. alpha-D-Glucose 6-phosphate <=> D-Fructose 6-phosphate. Reaction R13199 (pgi), as in step 9 of reaction sequence 3.
3. D-Fructose 6-phosphate <=> D-Fructose 1,6-bisphosphate. ATP + D-Fructose 6-phosphate <=> ADP + D-Fructose 1,6-bisphosphate (R00756, EC 2.7.1.11). Catalysed by ATP-dependent phosphofructokinase / diphosphate-dependent phosphofructokinase: OOT43_03730.
4. D-Fructose 1,6-bisphosphate <=> Glycerone phosphate + D-Glyceraldehyde 3-phosphate (R01068, EC 4.1.2.13). Catalysed by fructose-bisphosphate aldolase, class II: fba (OOT43_13115).
5. Glycerone phosphate <=> D-Glyceraldehyde 3-phosphate. D-Glyceraldehyde 3-phosphate <=> Glycerone phosphate (R01015, EC 5.3.1.1). Catalysed by triosephosphate isomerase (TIM): tpiA (OOT43_07630).
6. D-Glyceraldehyde 3-phosphate <=> 3-Phospho-D-glyceroyl phosphate. D-Glyceraldehyde 3-phosphate + Orthophosphate + NAD+ <=> 3-Phospho-D-glyceroyl phosphate + NADH + H+ (R01061, EC 1.2.1.12). Catalysed by glyceraldehyde 3-phosphate dehydrogenase (phosphorylating): gap (OOT43_15840).
7. 3-Phospho-D-glyceroyl phosphate <=> 3-Phospho-D-glycerate. ATP + 3-Phospho-D-glycerate <=> ADP + 3-Phospho-D-glyceroyl phosphate (R01512, EC 2.7.2.3). Catalysed by phosphoglycerate kinase: OOT43_05720.
8. 3-Phospho-D-glycerate <=> 2-Phospho-D-glycerate. 2-Phospho-D-glycerate <=> 3-Phospho-D-glycerate (R01518, EC 5.4.2.12). Catalysed by 2,3-bisphosphoglycerate-independent phosphoglycerate mutase: gpmI (OOT43_07075).
9. 2-Phospho-D-glycerate <=> Phosphoenolpyruvate. 2-Phospho-D-glycerate <=> Phosphoenolpyruvate + H2O (R00658, EC 4.2.1.11). Catalysed by enolase 1/2/3: eno (OOT43_16290).
10. Phosphoenolpyruvate <=> Pyruvate. ATP + Pyruvate <=> ADP + Phosphoenolpyruvate (R00200, EC 2.7.1.40). Catalysed by pyruvate kinase: pyk (OOT43_15845).

## Reaction sequence 9
1. Acetyl-CoA + Oxaloacetate <=> Citrate. Citrate + CoA <=> Acetyl-CoA + H2O + Oxaloacetate (R00351, EC 2.3.3.1). Catalysed by citrate synthase: OOT43_06545.

The pathway described above: Metabolic pathways - Methylococcus mesophilus
KEGG pathway mmeo01100
Class: Pathway map
